Alanine, aspartate and glutamate metabolism in Vibrio parahaemolyticus RIMD 2210633
Subsystem of Vibrio parahaemolyticus RIMD 2210633 (ModelSEED/ProjectNotebooks), a genome-scale metabolic model of Vibrio parahaemolyticus RIMD 2210633. It holds 18 reactions and 22 genes.
The model file names no subsystems; reactions are grouped by the subsystem or pathway that their identifiers have in BiGG, VMH, KEGG or MetaCyc, so a group may be only a fragment of its pathway.

1. L-1-Pyrroline-5-carboxylate:NAD+ oxidoreductase (rxn00503), EC 1.5.1.12
   NAD + 2 H2O + 1-Pyrroline-5-carboxylate <=> L-Glutamate + NADH + H+  (cytosol)
   Genes: peg_4806

2. L-Glutamine:D-fructose-6-phosphate aminotransferase (hexose (rxn00555), EC 2.6.1.16
   L-Glutamine + D-fructose-6-phosphate <=> L-Glutamate + D-Glucosamine phosphate  (cytosol)
   Genes: peg_359

3. 4-Aminobutanoate:2-oxoglutarate aminotransferase (rxn01204), EC 2.6.1.19
   2-Oxoglutarate + GABA <=> L-Glutamate + 4-Oxobutanoate  (cytosol)
   Genes: peg_1771

4. L-Glutamate 1-carboxy-lyase (rxn00194), EC 4.1.1.15
   L-Glutamate + H+ => CO2 + GABA  (cytosol)
   Genes: peg_1237

5. L-Glutamate:NAD+ oxidoreductase (deaminating) (rxn00182), EC 1.4.1.2, 1.4.1.3, 1.4.1.4
   NAD + L-Glutamate + H2O <=> 2-Oxoglutarate + NH3 + NADH + H+  (cytosol)
   Genes: peg_1602

6. L-Aspartate:2-oxoglutarate aminotransferase (rxn00260), EC 2.6.1.1
   2-Oxoglutarate + L-Aspartate <=> L-Glutamate + Oxaloacetate  (cytosol)
   Genes: peg_4016 or peg_3479 or peg_1900

7. L-Glutamate:ammonia ligase (ADP-forming) (rxn00187), EC 6.3.1.2
   L-Glutamate + ATP + NH3 => Phosphate + ADP + L-Glutamine + H+  (cytosol)
   Genes: peg_121

8. L-Glutamine amidohydrolase (rxn00189), EC 3.5.1.2, 3.5.1.38, 6.3.5.4
   H2O + L-Glutamine => L-Glutamate + NH3  (cytosol)
   Genes: peg_2623

9. L-Glutamate:NADP+ oxidoreductase (transaminating) (rxn00085), EC 1.4.1.13
   2 L-Glutamate + NADP <=> 2-Oxoglutarate + NADPH + L-Glutamine + H+  (cytosol)
   Genes: peg_4918

10. L-aspartate:L-glutamine amido-ligase (AMP-forming) (rxn00416), EC 6.3.5.4
   H2O + ATP + L-Glutamine + L-Aspartate => L-Glutamate + L-Asparagine + AMP + PPi  (cytosol)
   Genes: peg_826

11. L-Asparagine amidohydrolase (rxn00342), EC 3.5.1.1, 3.5.1.38
   L-Asparagine + H2O => L-Aspartate + NH3  (cytosol)
   Genes: peg_3454 or peg_2153

12. L-Citrulline:L-aspartate ligase (AMP-forming) (rxn01434), EC 6.3.4.5
   Citrulline + ATP + L-Aspartate <=> AMP + PPi + L-Argininosuccinate  (cytosol)
   Genes: peg_2757

13. N-(L-Argininosuccinate) arginie-lyase (rxn00802), EC 4.3.2.1
   L-Argininosuccinate <=> Fumarate + L-Arginine  (cytosol)
   Genes: peg_2756

14. L-Aspartate ammonia-lyase (rxn00347), EC 3.5.1.38, 4.3.1.1
   L-Aspartate <=> Fumarate + NH3  (cytosol)
   Genes: peg_2863

15. L-Aspartic acid:oxygen oxidoreductase (deaminating) (rxn00262), EC 1.4.3.16, 1.4.3.2
   H2O + L-Aspartate + O2 => H2O2 + Oxaloacetate + NH3  (cytosol)
   Genes: peg_2580

16. Succinate-semialdehyde:NADP+ oxidoreductase (rxn00509), EC 1.2.1.16, 1.2.1.79
   H2O + NADP + 4-Oxobutanoate <=> Succinate + NADPH + 2 H+  (cytosol)
   Genes: peg_1772 or peg_2630

17. L-Alanine:glyoxylate aminotransferase (rxn00272), EC 2.6.1.44
   Glyoxalate + L-Alanine <=> Pyruvate + Glycine  (cytosol)
   Genes: peg_2714

18. L-Alanine:NAD+ oxidoreductase (deaminating) (rxn00278), EC 1.4.1.1
   NAD + H2O + L-Alanine <=> Pyruvate + NH3 + NADH + H+  (cytosol)
   Genes: peg_1103

Genes: peg_359, peg_4806, peg_1772, peg_2630, peg_1771, peg_3454, peg_2153, peg_2757, peg_2863, peg_1237, peg_1602, peg_121, peg_2623, peg_2756, peg_826, peg_2714, peg_1103, peg_4016, peg_3479, peg_1900, peg_2580, peg_4918